One subsystem of iRM588 (opencobra/m_model_collection), a genome-scale metabolic model of Geobacter sulfurreducens PCA: 5 reactions and 10 genes.
The model file names no subsystems; reactions are grouped by the subsystem or pathway that their identifiers have in BiGG, VMH, KEGG or MetaCyc, so a group may be only a fragment of its pathway.

1. CO2 transporter via diffusion
   co2 [extracellular] <-> co2 [cytoplasm]

2. Coabc
   h2o [cytoplasm] + cobalt2 [extracellular] + atp [cytoplasm] -> adp [cytoplasm] + pi [cytoplasm] + h [cytoplasm] + cobalt2 [cytoplasm]
   Genes: GSU3398 or GSU3399 or GSU3400 or GSU3001 or GSU3002 or GSU1280 or GSU1281

3. LYSt3
   h [extracellular] + lys-L [cytoplasm] -> lys-L [extracellular] + h [cytoplasm]
   Genes: GSU2777 or GSU1194

4. N2t
   n2 [cytoplasm] <-> n2 [extracellular]

5. OXFOt4
   for [cytoplasm] + oxa [extracellular] <-> for [extracellular] + oxa [cytoplasm]
   Genes: GSU2490

Subsystem: Transport, extracellular